# Metabolic pathways - Epilithonimonas vandammei (part 2 of 3)
KEGG pathway eva01100
Organism: Epilithonimonas vandammei (Prokaryotes > Bacteria > Bacteroidota > Epilithonimonas)
Derived from the reference map by orthology, which does not show that the pathway is active here.
Only part of this genome's gene assignments is listed here.

[KDO2-lipid A biosynthesis, Raetz pathway, LpxL-LpxM type (module M00060, partly present)]
(9) KDO2-lipid IVA <=> Lauroyl-KDO2-lipid IV(A). Dodecanoyl-[acyl-carrier protein] + KDO2-lipid IVA <=> Lauroyl-KDO2-lipid IV(A) + Acyl-carrier protein (R05146, EC 2.3.1.241). Catalysed by Kdo2-lipid IVA lauroyltransferase/acyltransferase: EIB75_08295.
(10) Lauroyl-KDO2-lipid IV(A) <=> KDO2-lipid A. Reaction R05075.

[Menaquinone biosynthesis, chorismate (+ polyprenyl-PP) => menaquinol (module M00116, partly present)]
(1) Chorismate <=> Isochorismate. Reaction R01717.
(2) Isochorismate <=> 2-Succinyl-5-enolpyruvyl-6-hydroxy-3-cyclohexene-1-carboxylate. Isochorismate + 2-Oxoglutarate <=> 2-Succinyl-5-enolpyruvyl-6-hydroxy-3-cyclohexene-1-carboxylate + CO2 (R08165, EC 2.2.1.9). Catalysed by 2-succinyl-5-enolpyruvyl-6-hydroxy-3-cyclohexene-1-carboxylate synthase: menD (EIB75_11075).
(3) 2-Succinyl-5-enolpyruvyl-6-hydroxy-3-cyclohexene-1-carboxylate <=> (1R,6R)-6-Hydroxy-2-succinylcyclohexa-2,4-diene-1-carboxylate. Reaction R08166.
(4) (1R,6R)-6-Hydroxy-2-succinylcyclohexa-2,4-diene-1-carboxylate <=> 2-Succinylbenzoate. 2-Succinylbenzoate + H2O <=> (1R,6R)-6-Hydroxy-2-succinylcyclohexa-2,4-diene-1-carboxylate (R04031, EC 4.2.1.113). Catalysed by o-succinylbenzoate synthase: EIB75_04670.
(5) 2-Succinylbenzoate <=> 2-Succinylbenzoyl-CoA. Reaction R04030.
(6) 2-Succinylbenzoyl-CoA <=> 1,4-Dihydroxy-2-naphthoyl-CoA. Reaction R07263.
(7) 1,4-Dihydroxy-2-naphthoyl-CoA <=> 1,4-Dihydroxy-2-naphthoate. 1,4-Dihydroxy-2-naphthoyl-CoA + H2O <=> 1,4-Dihydroxy-2-naphthoate + CoA (R07262, EC 3.1.2.28). Catalysed by 1,4-dihydroxy-2-naphthoyl-CoA hydrolase: EIB75_00630.
(8) 1,4-Dihydroxy-2-naphthoate + all-trans-Polyprenyl diphosphate <=> Demethylmenaquinol. all-trans-Polyprenyl diphosphate + 1,4-Dihydroxy-2-naphthoate <=> Demethylmenaquinol + Diphosphate + CO2 (R10757, EC 2.5.1.74). Catalysed by 1,4-dihydroxy-2-naphthoate polyprenyltransferase: menA (EIB75_07390).
(9) Demethylmenaquinol <=> Menaquinol. Demethylmenaquinol + S-Adenosyl-L-methionine <=> Menaquinol + S-Adenosyl-L-homocysteine (R09736, EC 2.1.1.163). Catalysed by demethylmenaquinone methyltransferase / 2-methoxy-6-polyprenyl-1,4-benzoquinol methylase: ubiE (EIB75_10405).

[Heme biosynthesis, plants and bacteria, glutamate => heme (module M00121, partly present)]
(1) L-Glutamate <=> L-Glutamyl-tRNA(Glu). Reaction R05578.
(2) L-Glutamyl-tRNA(Glu) <=> (S)-4-Amino-5-oxopentanoate. L-Glutamyl-tRNA(Glu) + NADPH + H+ <=> (S)-4-Amino-5-oxopentanoate + tRNA(Glu) + NADP+ (R04109, EC 1.2.1.70). Catalysed by glutamyl-tRNA reductase: hemA (EIB75_01965).
(3) (S)-4-Amino-5-oxopentanoate <=> 5-Aminolevulinate. 5-Aminolevulinate <=> (S)-4-Amino-5-oxopentanoate (R02272, EC 5.4.3.8). Catalysed by glutamate-1-semialdehyde 2,1-aminomutase: hemL (EIB75_04645).
(4) 5-Aminolevulinate <=> Porphobilinogen. 2 5-Aminolevulinate <=> Porphobilinogen + 2 H2O (R00036, EC 4.2.1.24). Catalysed by porphobilinogen synthase: hemB (EIB75_14895).
(5) Porphobilinogen <=> Hydroxymethylbilane. Reaction R00084.
(6) Hydroxymethylbilane <=> Uroporphyrinogen III. Reaction R03165.
(7) Uroporphyrinogen III <=> Coproporphyrinogen III. Uroporphyrinogen III <=> Coproporphyrinogen III + 4 CO2 (R03197, EC 4.1.1.37). Catalysed by uroporphyrinogen decarboxylase: hemE (EIB75_01950).
(8) Coproporphyrinogen III <=> Protoporphyrinogen IX. Coproporphyrinogen III + 2 S-Adenosyl-L-methionine <=> Protoporphyrinogen IX + 2 CO2 + 2 L-Methionine + 2 5'-Deoxyadenosine (R06895, EC 1.3.98.3). Catalysed by oxygen-independent coproporphyrinogen III oxidase: hemN (EIB75_15645).
(9) Protoporphyrinogen IX <=> Protoporphyrin. Reaction R03222 or R09489 or R12605.
(10) Protoporphyrin <=> Heme. Reaction R00310.

[Tetrahydrobiopterin biosynthesis, GTP => BH4 (module M00842, partly present)]
(1) GTP <=> Formamidopyrimidine nucleoside triphosphate. GTP + H2O <=> Formamidopyrimidine nucleoside triphosphate (R00428, EC 3.5.4.16). Catalysed by GTP cyclohydrolase IA: folE (EIB75_04340).
(2) Formamidopyrimidine nucleoside triphosphate <=> 2,5-Diaminopyrimidine nucleoside triphosphate. Formamidopyrimidine nucleoside triphosphate + H2O <=> 2,5-Diaminopyrimidine nucleoside triphosphate + Formate (R05046, EC 3.5.4.16). Catalysed by GTP cyclohydrolase IA: folE.
(3) 2,5-Diaminopyrimidine nucleoside triphosphate <=> 2,5-Diamino-6-(5'-triphosphoryl-3',4'-trihydroxy-2'-oxopentyl)-amino-4-oxopyrimidine (R05048, EC 3.5.4.16). Catalysed by GTP cyclohydrolase IA: folE.
(4) 2,5-Diamino-6-(5'-triphosphoryl-3',4'-trihydroxy-2'-oxopentyl)-amino-4-oxopyrimidine <=> 7,8-Dihydroneopterin 3'-triphosphate. 7,8-Dihydroneopterin 3'-triphosphate + H2O <=> 2,5-Diamino-6-(5'-triphosphoryl-3',4'-trihydroxy-2'-oxopentyl)-amino-4-oxopyrimidine (R04639, EC 3.5.4.16). Catalysed by GTP cyclohydrolase IA: folE.
(5) 7,8-Dihydroneopterin 3'-triphosphate <=> 6-Pyruvoyltetrahydropterin. 7,8-Dihydroneopterin 3'-triphosphate <=> 6-Pyruvoyltetrahydropterin + Triphosphate (R04286, EC 4.2.3.12). Catalysed by 6-pyruvoyltetrahydropterin/6-carboxytetrahydropterin synthase: EIB75_15660.
(6) 6-Pyruvoyltetrahydropterin <=> Tetrahydrobiopterin. Reaction R08208.

[Lysine biosynthesis, DAP dehydrogenase pathway, aspartate => lysine (module M00526, partly present)]
(1) L-Aspartate <=> 4-Phospho-L-aspartate. Reaction R00480.
(2) 4-Phospho-L-aspartate <=> L-Aspartate 4-semialdehyde. Reaction R02291.
(3) L-Aspartate 4-semialdehyde <=> (2S,4S)-4-Hydroxy-2,3,4,5-tetrahydrodipicolinate. L-Aspartate 4-semialdehyde + Pyruvate <=> (2S,4S)-4-Hydroxy-2,3,4,5-tetrahydrodipicolinate + H2O (R10147, EC 4.3.3.7). Catalysed by 4-hydroxy-tetrahydrodipicolinate synthase: EIB75_13565.
(4) (2S,4S)-4-Hydroxy-2,3,4,5-tetrahydrodipicolinate <=> 2,3,4,5-Tetrahydrodipicolinate. 2,3,4,5-Tetrahydrodipicolinate + NAD+ + H2O <=> (2S,4S)-4-Hydroxy-2,3,4,5-tetrahydrodipicolinate + NADH + H+ (R04198, EC 1.17.1.8). Catalysed by 4-hydroxy-tetrahydrodipicolinate reductase: dapB (EIB75_03685), dapB (EIB75_12245). Alternatively: 2,3,4,5-Tetrahydrodipicolinate + NADP+ + H2O <=> (2S,4S)-4-Hydroxy-2,3,4,5-tetrahydrodipicolinate + NADPH + H+ (R04199, EC 1.17.1.8). Catalysed by 4-hydroxy-tetrahydrodipicolinate reductase: dapB.
(5) 2,3,4,5-Tetrahydrodipicolinate <=> L-2-Amino-6-oxoheptanedioate. L-2-Amino-6-oxoheptanedioate <=> 2,3,4,5-Tetrahydrodipicolinate + H2O (R04336). Non-enzymatic.
(6) L-2-Amino-6-oxoheptanedioate <=> meso-2,6-Diaminoheptanedioate. Reaction R02755.
(7) meso-2,6-Diaminoheptanedioate <=> L-Lysine. meso-2,6-Diaminoheptanedioate <=> L-Lysine + CO2 (R00451, EC 4.1.1.20). Catalysed by diaminopimelate decarboxylase: lysA (EIB75_11185).

[Tyrosine degradation, tyrosine => homogentisate (module M00044, partly present)]
(1) L-Tyrosine <=> 3-(4-Hydroxyphenyl)pyruvate. Reaction R00734 or R00729.
(2) 3-(4-Hydroxyphenyl)pyruvate <=> Homogentisate. 3-(4-Hydroxyphenyl)pyruvate + Oxygen <=> Homogentisate + CO2 (R02521, EC 1.13.11.27). Catalysed by 4-hydroxyphenylpyruvate dioxygenase: hppD (EIB75_12165), hppD (EIB75_14050).
(3) Homogentisate <=> 4-Maleylacetoacetate. Homogentisate + Oxygen <=> 4-Maleylacetoacetate (R02519, EC 1.13.11.5). Catalysed by homogentisate 1,2-dioxygenase: EIB75_14070.
(4) 4-Maleylacetoacetate <=> 4-Fumarylacetoacetate. Reaction R03181.
(5) 4-Fumarylacetoacetate <=> Acetoacetate + Fumarate. Acetoacetate + Fumarate <=> 4-Fumarylacetoacetate + H2O (R01364, EC 3.7.1.2). Catalysed by fumarylacetoacetase: fahA (EIB75_14045).

[Isoleucine biosynthesis, pyruvate => 2-oxobutanoate (module M00535, partly present)]
(1) Pyruvate <=> (R)-2-Methylmalate. Reaction R07399.
(2) (R)-2-Methylmalate <=> 2-Methylmaleate. (R)-2-Methylmalate <=> 2-Methylmaleate + H2O (R03896, EC 4.2.1.35). Catalysed by 3-isopropylmalate/(R)-2-methylmalate dehydratase large subunit: leuC; 3-isopropylmalate/(R)-2-methylmalate dehydratase small subunit: leuD.
(3) 2-Methylmaleate <=> D-erythro-3-Methylmalate. 2-Methylmaleate + H2O <=> D-erythro-3-Methylmalate (R03898, EC 4.2.1.35). Catalysed by 3-isopropylmalate/(R)-2-methylmalate dehydratase large subunit: leuC; 3-isopropylmalate/(R)-2-methylmalate dehydratase small subunit: leuD.
(4) D-erythro-3-Methylmalate <=> 2-Oxobutanoate. 2-Oxobutanoate + CO2 + NADH + H+ <=> D-erythro-3-Methylmalate + NAD+ (R00994, EC 1.1.1.85). Catalysed by 3-isopropylmalate dehydrogenase: leuB.

[Glycogen degradation, glycogen => glucose-6P (module M00855, partly present)]
(1) Starch <=> D-Glucose 1-phosphate. Starch + Orthophosphate <=> Amylose + D-Glucose 1-phosphate (R02111, EC 2.4.1.1). Catalysed by glycogen phosphorylase: glgP (EIB75_15350); 4-alpha-glucanotransferase: EIB75_04355.
(2) D-Glucose 1-phosphate <=> D-Glucose 6-phosphate (R08639, EC 5.4.2.2). Catalysed by phosphoglucomutase: EIB75_07435.

[Guanine ribonucleotide degradation, GMP => Urate (module M00959, partly present)]
(1) GMP <=> Guanosine. GMP + H2O <=> Guanosine + Orthophosphate (R01227, EC 3.1.3.5). Catalysed by 5'/3'-nucleotidase: surE (EIB75_11170).
(2) Guanosine <=> Guanine. Guanosine + Orthophosphate <=> Guanine + alpha-D-Ribose 1-phosphate (R02147, EC 2.4.2.1). Catalysed by purine-nucleoside phosphorylase: deoD (EIB75_02840).
(3) Guanine <=> Xanthine. Reaction R01676.
(4) Xanthine <=> Urate. Reaction R02103 or R02107.

[UDP-GalNAcA biosynthesis, UDP-GlcNAc => UDP-GalNAcA (module M01036, partly present)]
(1) UDP-N-acetyl-alpha-D-glucosamine <=> UDP-N-acetyl-2-amino-2-deoxy-D-glucuronate. Reaction R00421.
(2) UDP-N-acetyl-2-amino-2-deoxy-D-glucuronate <=> UDP-N-acetyl-D-galactosaminuronic acid (R08706, EC 5.1.3.45). Catalysed by UDP-N-acetylglucosamine/UDP-N-acetyl-alpha-D-glucosaminouronate 4-epimerase: EIB75_11620.
(3) From the substrate of step 1: UDP-N-acetyl-alpha-D-glucosamine <=> UDP-N-acetyl-D-galactosamine (R00418, EC 5.1.3.7). Catalysed by UDP-N-acetylglucosamine/UDP-N-acetyl-alpha-D-glucosaminouronate 4-epimerase: EIB75_11620.
(4) UDP-N-acetyl-D-galactosamine <=> UDP-N-acetyl-D-galactosaminuronic acid. Reaction R06894.

[UDP-MurNAc biosynthesis, anhMurNAc => UDP-MurNAc (module M00996, partly present)]
(1) 1,6-Anhydro-N-acetyl-beta-muramate <=> N-Acetylmuramic acid 6-phosphate. ATP + 1,6-Anhydro-N-acetyl-beta-muramate + H2O <=> ADP + N-Acetylmuramic acid 6-phosphate (R12755, EC 2.7.1.170). Catalysed by anhydro-N-acetylmuramic acid kinase: EIB75_04735.
(2) N-Acetylmuramic acid 6-phosphate <=> N-Acetylmuramate. Reaction R11785.
(3) N-Acetylmuramate <=> N-Acetylmuramic acid alpha-1-phosphate. Reaction R11024.
(4) N-Acetylmuramic acid alpha-1-phosphate <=> UDP-N-acetylmuramate. N-Acetylmuramic acid alpha-1-phosphate + UTP <=> UDP-N-acetylmuramate + Diphosphate (R11025, EC 2.7.7.99). Catalysed by N-acetyl-alpha-D-muramate 1-phosphate uridylyltransferase: EIB75_02395.

[Further reactions]
* Acetyl-CoA <=> Malonyl-CoA. ATP + Acetyl-CoA + HCO3- <=> ADP + Orthophosphate + Malonyl-CoA (R00742, EC 6.4.1.2). Catalysed by acetyl-CoA carboxylase, biotin carboxylase subunit: accC (EIB75_13405); acetyl-CoA carboxylase carboxyl transferase subunit beta: accD (EIB75_11225); acetyl-CoA carboxylase biotin carboxyl carrier protein: accB (EIB75_13415).
* (S)-Methylmalonyl-CoA <=> (R)-Methylmalonyl-CoA. (R)-Methylmalonyl-CoA <=> (S)-Methylmalonyl-CoA (R02765, EC 5.1.99.1). Catalysed by methylmalonyl-CoA/ethylmalonyl-CoA epimerase: mce (EIB75_08230).
* Malonyl-CoA + Acyl-carrier protein <=> Malonyl-[acyl-carrier protein]. Malonyl-CoA + Acyl-carrier protein <=> CoA + Malonyl-[acyl-carrier protein] (R01626, EC 2.3.1.39). Catalysed by [acyl-carrier-protein] S-malonyltransferase: fabD (EIB75_11755).
* (2S)-Ethylmalonyl-CoA <=> (2R)-Ethylmalonyl-CoA (R09979, EC 5.1.99.1). Catalysed by methylmalonyl-CoA/ethylmalonyl-CoA epimerase: mce.
* 7,8-Dihydroneopterin <=> 6-(Hydroxymethyl)-7,8-dihydropterin. 7,8-Dihydroneopterin <=> Glycolaldehyde + 6-(Hydroxymethyl)-7,8-dihydropterin (R03504, EC 4.1.2.25). Catalysed by 7,8-dihydroneopterin aldolase/epimerase/oxygenase: folB (EIB75_03215).
* 6-(Hydroxymethyl)-7,8-dihydropterin <=> 6-Hydroxymethyl-7,8-dihydropterin diphosphate. ATP + 6-(Hydroxymethyl)-7,8-dihydropterin <=> AMP + 6-Hydroxymethyl-7,8-dihydropterin diphosphate (R03503, EC 2.7.6.3). Catalysed by 2-amino-4-hydroxy-6-hydroxymethyldihydropteridine diphosphokinase: folK (EIB75_03420).
* 6-(Hydroxymethyl)-7,8-dihydropterin <=> Dihydropteroate. 6-(Hydroxymethyl)-7,8-dihydropterin + 4-Aminobenzoate <=> Dihydropteroate + H2O (R03066, EC 2.5.1.15). Catalysed by dihydropteroate synthase: folP (EIB75_08260).
* 6-Hydroxymethyl-7,8-dihydropterin diphosphate <=> Dihydropteroate. 6-Hydroxymethyl-7,8-dihydropterin diphosphate + 4-Aminobenzoate <=> Diphosphate + Dihydropteroate (R03067, EC 2.5.1.15). Catalysed by dihydropteroate synthase: folP.
* 5'-Methylthioadenosine <=> 5-Methylthio-D-ribose. 5'-Methylthioadenosine + H2O <=> Adenine + 5-Methylthio-D-ribose (R01401, EC 3.2.2.9). Catalysed by adenosylhomocysteine nucleosidase: EIB75_11010.
* 15-cis-Phytoene <=> all-trans-Phytofluene. 15-cis-Phytoene + Acceptor <=> all-trans-Phytofluene + Reduced acceptor (R09692, EC 1.3.99.28, 1.3.99.29, 1.3.99.31). Catalysed by phytoene desaturase: crtI (EIB75_07715).
* all-trans-Phytofluene <=> all-trans-zeta-Carotene. all-trans-Phytofluene + Acceptor <=> all-trans-zeta-Carotene + Reduced acceptor (R04787, EC 1.3.99.28, 1.3.99.29, 1.3.99.31). Catalysed by phytoene desaturase: crtI.
* all-trans-zeta-Carotene <=> all-trans-Neurosporene. all-trans-zeta-Carotene + Reduced acceptor + Oxygen <=> all-trans-Neurosporene + 2 H2O + Acceptor (R04798, EC 1.3.99.26, 1.3.99.28, 1.3.99.31). Catalysed by phytoene desaturase: crtI.
* all-trans-Neurosporene <=> Lycopene. all-trans-Neurosporene + Reduced acceptor + Oxygen <=> Lycopene + Acceptor + 2 H2O (R04800, EC 1.3.99.26, 1.3.99.31). Catalysed by phytoene desaturase: crtI.
* Isopentenyl diphosphate <=> Dimethylallyl diphosphate (R01123, EC 5.3.3.2). Catalysed by isopentenyl-diphosphate Delta-isomerase: EIB75_06830.
* Pyruvate <=> (S)-2-Acetolactate. (S)-2-Acetolactate + CO2 <=> 2 Pyruvate (R00226, EC 2.2.1.6). Catalysed by acetolactate synthase I/II/III large subunit: ilvB; acetolactate synthase I/III small subunit: ilvN.
* (R)-2,3-Dihydroxy-3-methylbutanoate <=> 3-Methyl-2-oxobutanoic acid. (R)-2,3-Dihydroxy-3-methylbutanoate <=> 3-Methyl-2-oxobutanoic acid + H2O (R04441, EC 4.2.1.9). Catalysed by dihydroxy-acid dehydratase: ilvD.
* alpha-D-Glucose 6-phosphate <=> beta-D-Glucose 6-phosphate (R02739, EC 5.3.1.9). Catalysed by glucose-6-phosphate isomerase: EIB75_01075.
* Malonyl-[acp] methyl ester <=> 3-Ketoglutaryl-[acp] methyl ester. Malonyl-[acp] methyl ester + Malonyl-[acyl-carrier protein] <=> 3-Ketoglutaryl-[acp] methyl ester + CO2 + Acyl-carrier protein (R10115, EC 2.3.1.179). Catalysed by 3-oxoacyl-[acyl-carrier-protein] synthase II: fabF.
* Glutaryl-[acp] methyl ester <=> 3-Ketopimeloyl-[acp] methyl ester. Glutaryl-[acp] methyl ester + Malonyl-[acyl-carrier protein] <=> 3-Ketopimeloyl-[acp] methyl ester + CO2 + Acyl-carrier protein (R10119, EC 2.3.1.179). Catalysed by 3-oxoacyl-[acyl-carrier-protein] synthase II: fabF.
* GTP <=> 2,5-Diamino-6-(5-phospho-D-ribosylamino)pyrimidin-4(3H)-one. GTP + 4 H2O <=> Formate + 2,5-Diamino-6-(5-phospho-D-ribosylamino)pyrimidin-4(3H)-one + 2 Orthophosphate (R00425, EC 3.5.4.25). Catalysed by GTP cyclohydrolase II: ribA (EIB75_09630), ribA (EIB75_13960); 3,4-dihydroxy 2-butanone 4-phosphate synthase / GTP cyclohydrolase II: ribB (EIB75_14120).
* 2,5-Diamino-6-(5-phospho-D-ribosylamino)pyrimidin-4(3H)-one <=> 5-Amino-6-(5'-phosphoribosylamino)uracil. 2,5-Diamino-6-(5-phospho-D-ribosylamino)pyrimidin-4(3H)-one + H2O <=> 5-Amino-6-(5'-phosphoribosylamino)uracil + Ammonia (R03459, EC 3.5.4.26). Catalysed by diaminohydroxyphosphoribosylaminopyrimidine deaminase / 5-amino-6-(5-phosphoribosylamino)uracil reductase: ribD (EIB75_10395).
* 5-Amino-6-(5'-phosphoribosylamino)uracil <=> 5-Amino-6-(5'-phospho-D-ribitylamino)uracil. 5-Amino-6-(5'-phospho-D-ribitylamino)uracil + NADP+ <=> 5-Amino-6-(5'-phosphoribosylamino)uracil + NADPH + H+ (R03458, EC 1.1.1.193). Catalysed by diaminohydroxyphosphoribosylaminopyrimidine deaminase / 5-amino-6-(5-phosphoribosylamino)uracil reductase: ribD.
* D-Ribulose 5-phosphate <=> L-3,4-Dihydroxybutan-2-one 4-phosphate. D-Ribulose 5-phosphate <=> L-3,4-Dihydroxybutan-2-one 4-phosphate + Formate (R07281, EC 4.1.99.12). Catalysed by 3,4-dihydroxy 2-butanone 4-phosphate synthase / GTP cyclohydrolase II: ribB.
* Riboflavin <=> FMN. ATP + Riboflavin <=> ADP + FMN (R00549, EC 2.7.1.26). Catalysed by riboflavin kinase / FMN adenylyltransferase: EIB75_07480.
* FMN <=> FAD. ATP + FMN <=> Diphosphate + FAD (R00161, EC 2.7.7.2). Catalysed by riboflavin kinase / FMN adenylyltransferase: EIB75_07480.
* Thiamin monophosphate <=> Thiamin diphosphate. ATP + Thiamin monophosphate <=> ADP + Thiamin diphosphate (R00617, EC 2.7.4.16). Catalysed by thiamine-monophosphate kinase: thiL (EIB75_01025).
* 2-Methoxy-6-all-trans-polyprenyl-1,4-benzoquinol <=> 5-Methoxy-2-methyl-3-(all-trans-polyprenyl)benzene-1,4-diol. S-Adenosyl-L-methionine + 2-Methoxy-6-all-trans-polyprenyl-1,4-benzoquinol <=> S-Adenosyl-L-homocysteine + 5-Methoxy-2-methyl-3-(all-trans-polyprenyl)benzene-1,4-diol (R09737, EC 2.1.1.201). Catalysed by demethylmenaquinone methyltransferase / 2-methoxy-6-polyprenyl-1,4-benzoquinol methylase: ubiE.
* N-Succinyl-2-L-amino-6-oxoheptanedioate <=> N-Succinyl-LL-2,6-diaminoheptanedioate. N-Succinyl-LL-2,6-diaminoheptanedioate + 2-Oxoglutarate <=> N-Succinyl-2-L-amino-6-oxoheptanedioate + L-Glutamate (R04475, EC 2.6.1.17). Catalysed by acetylornithine/N-succinyldiaminopimelate aminotransferase: EIB75_15765.
* L-Homoserine <=> O-Phospho-L-homoserine. ATP + L-Homoserine <=> ADP + O-Phospho-L-homoserine (R01771, EC 2.7.1.39). Catalysed by homoserine kinase: EIB75_00655.
* Phenylacetyl-CoA <=> 2-(1,2-Epoxy-1,2-dihydrophenyl)acetyl-CoA. Phenylacetyl-CoA + Oxygen + NADPH + H+ <=> 2-(1,2-Epoxy-1,2-dihydrophenyl)acetyl-CoA + H2O + NADP+ (R09838, EC 1.14.13.149). Catalysed by ring-1,2-phenylacetyl-CoA epoxidase subunit PaaB: EIB75_12630; ring-1,2-phenylacetyl-CoA epoxidase subunit PaaC: paaI (EIB75_12635); ring-1,2-phenylacetyl-CoA epoxidase subunit PaaD: paaJ (EIB75_12640).
* 2-(1,2-Epoxy-1,2-dihydrophenyl)acetyl-CoA <=> 2-Oxepin-2(3H)-ylideneacetyl-CoA (R09837, EC 5.3.3.18). Catalysed by 2-(1,2-epoxy-1,2-dihydrophenyl)acetyl-CoA isomerase: EIB75_03460.
* 2-Oxepin-2(3H)-ylideneacetyl-CoA <=> 3-Oxo-5,6-dehydrosuberyl-CoA semialdehyde. 2-Oxepin-2(3H)-ylideneacetyl-CoA + H2O <=> 3-Oxo-5,6-dehydrosuberyl-CoA semialdehyde (R09836, EC 3.3.2.12). Catalysed by oxepin-CoA hydrolase / 3-oxo-5,6-dehydrosuberyl-CoA semialdehyde dehydrogenase: paaZ (EIB75_12665).
* 3-Oxo-5,6-dehydrosuberyl-CoA semialdehyde <=> 3-Oxo-5,6-dehydrosuberyl-CoA. 3-Oxo-5,6-dehydrosuberyl-CoA semialdehyde + NADP+ + H2O <=> 3-Oxo-5,6-dehydrosuberyl-CoA + NADPH + H+ (R09820, EC 1.2.1.91). Catalysed by oxepin-CoA hydrolase / 3-oxo-5,6-dehydrosuberyl-CoA semialdehyde dehydrogenase: paaZ.
* 3-Oxo-5,6-dehydrosuberyl-CoA <=> 5-Carboxy-2-pentenoyl-CoA. 3-Oxo-5,6-dehydrosuberyl-CoA + CoA <=> 5-Carboxy-2-pentenoyl-CoA + Acetyl-CoA (R09839, EC 2.3.1.223). Catalysed by 2-(1,2-epoxy-1,2-dihydrophenyl)acetyl-CoA isomerase: EIB75_03460.
* (3S)-3-Hydroxyadipyl-CoA <=> 3-Oxoadipyl-CoA. (3S)-3-Hydroxyadipyl-CoA + NAD+ <=> 3-Oxoadipyl-CoA + NADH + H+ (R06941, EC 1.1.1.157). Catalysed by 3-hydroxybutyryl-CoA dehydrogenase: EIB75_12645, EIB75_15030.
* 3,4-Dihydroxy-L-phenylalanine <=> 4,5-seco-Dopa. 3,4-Dihydroxy-L-phenylalanine + Oxygen <=> 4,5-seco-Dopa (R08836, EC 1.13.11.-). Catalysed by 4,5-DOPA dioxygenase extradiol: EIB75_03110.
* (2S,3R)-3-Hydroxybutane-1,2,3-tricarboxylate <=> Succinate. (2S,3R)-3-Hydroxybutane-1,2,3-tricarboxylate <=> Pyruvate + Succinate (R00409, EC 4.1.3.30). Catalysed by isocitrate/methylisocitrate lyase: aceA.
* Oxaloacetate <=> Phosphoenolpyruvate. ATP + Oxaloacetate <=> ADP + Phosphoenolpyruvate + CO2 (R00341, EC 4.1.1.49). Catalysed by phosphoenolpyruvate carboxykinase (ATP): pckA (EIB75_11765).
* D-Mannose 6-phosphate <=> D-Mannose 1-phosphate (R01818, EC 5.4.2.8). Catalysed by phosphomannomutase: glmM (EIB75_02040).
* N-Acetyl-L-glutamate <=> N-Acetyl-L-glutamate 5-phosphate. ATP + N-Acetyl-L-glutamate <=> ADP + N-Acetyl-L-glutamate 5-phosphate (R02649, EC 2.7.2.8). Catalysed by acetylglutamate kinase: argB (EIB75_15775).
* N-Acetyl-L-glutamate 5-semialdehyde <=> N-Acetylornithine. N-Acetylornithine + 2-Oxoglutarate <=> N-Acetyl-L-glutamate 5-semialdehyde + L-Glutamate (R02283, EC 2.6.1.11). Catalysed by acetylornithine/N-succinyldiaminopimelate aminotransferase: EIB75_15765.
* N-(L-Arginino)succinate <=> L-Arginine + Fumarate. N-(L-Arginino)succinate <=> Fumarate + L-Arginine (R01086, EC 4.3.2.1). Catalysed by argininosuccinate lyase: argH (EIB75_15790).
* Indoleglycerol phosphate <=> Indole. Indoleglycerol phosphate <=> Indole + D-Glyceraldehyde 3-phosphate (R02340, EC 4.2.1.20). Catalysed by tryptophan synthase beta chain: trpB.
* 3-Methyl-2-oxobutanoic acid <=> 2-Dehydropantoate. 5,10-Methylenetetrahydrofolate + 3-Methyl-2-oxobutanoic acid + H2O <=> Tetrahydrofolate + 2-Dehydropantoate (R01226, EC 2.1.2.11). Catalysed by 3-methyl-2-oxobutanoate hydroxymethyltransferase: panB (EIB75_02465).
* D-4'-Phosphopantothenate <=> (R)-4'-Phosphopantothenoyl-L-cysteine. CTP + D-4'-Phosphopantothenate + L-Cysteine <=> CMP + Diphosphate + (R)-4'-Phosphopantothenoyl-L-cysteine (R04231, EC 6.3.2.5). Catalysed by phosphopantothenoylcysteine decarboxylase / phosphopantothenate---cysteine ligase: coaBC (EIB75_01595).
* (R)-4'-Phosphopantothenoyl-L-cysteine <=> Pantetheine 4'-phosphate. (R)-4'-Phosphopantothenoyl-L-cysteine <=> Pantetheine 4'-phosphate + CO2 (R03269, EC 4.1.1.36). Catalysed by phosphopantothenoylcysteine decarboxylase / phosphopantothenate---cysteine ligase: coaBC.
* Nitrite <=> Nitric oxide. Nitric oxide + H2O + Ferricytochrome c <=> Nitrite + Ferrocytochrome c + H+ (R00783, EC 1.7.2.1). Catalysed by nitrite reductase (NO-forming): nirK (EIB75_06690).
* Nitrite <=> Nitric oxide. Nitric oxide + H2O + Oxidized azurin <=> Nitrite + Reduced azurin + H+ (R00785, EC 1.7.2.1). Catalysed by nitrite reductase (NO-forming): nirK.
* 7,8-Dihydroneopterin 3'-triphosphate <=> 6-Carboxy-5,6,7,8-tetrahydropterin. 7,8-Dihydroneopterin 3'-triphosphate + H2O <=> 6-Carboxy-5,6,7,8-tetrahydropterin + Acetaldehyde + Triphosphate (R09959, EC 4.1.2.50). Catalysed by 6-pyruvoyltetrahydropterin/6-carboxytetrahydropterin synthase: EIB75_15660.
* 2-Dehydro-3-deoxy-D-arabino-heptonate 7-phosphate <=> 3-Dehydroquinate. 2-Dehydro-3-deoxy-D-arabino-heptonate 7-phosphate <=> 3-Dehydroquinate + Orthophosphate (R03083, EC 4.2.3.4). Catalysed by 3-dehydroquinate synthase: aroB (EIB75_05390).
* 3-Dehydroquinate <=> 3-Dehydroshikimate. 3-Dehydroquinate <=> 3-Dehydroshikimate + H2O (R03084, EC 4.2.1.10). Catalysed by 3-dehydroquinate dehydratase II: aroQ (EIB75_03475).
* Acetate <=> Acetyl-CoA. ATP + Acetate + CoA <=> AMP + Diphosphate + Acetyl-CoA (R00235, EC 6.2.1.1). Catalysed by acetyl-CoA synthetase: acs (EIB75_15710).
* 5,10-Methylenetetrahydrofolate <=> 5-Methyltetrahydrofolate. 5-Methyltetrahydrofolate + NAD+ <=> 5,10-Methylenetetrahydrofolate + NADH + H+ (R07168, EC 1.5.1.54). Catalysed by methylenetetrahydrofolate reductase (NADH): metF (EIB75_11930).
* 2-Oxo-3-hydroxy-4-phosphobutanoate <=> O-Phospho-4-hydroxy-L-threonine. O-Phospho-4-hydroxy-L-threonine + 2-Oxoglutarate <=> 2-Oxo-3-hydroxy-4-phosphobutanoate + L-Glutamate (R05085, EC 2.6.1.52). Catalysed by phosphoserine aminotransferase: serC (EIB75_08960).
* Pyridoxine phosphate <=> Pyridoxal phosphate. Pyridoxine phosphate + Oxygen <=> Hydrogen peroxide + Pyridoxal phosphate (R00278, EC 1.4.3.5). Catalysed by pyridoxamine 5'-phosphate oxidase: pdxH (EIB75_14145).
* IMP <=> Inosine. IMP + H2O <=> Inosine + Orthophosphate (R01126, EC 3.1.3.5). Catalysed by 5'/3'-nucleotidase: surE.
* AMP <=> Adenosine. AMP + H2O <=> Adenosine + Orthophosphate (R00183, EC 3.1.3.5). Catalysed by 5'/3'-nucleotidase: surE.
* Inosine <=> Hypoxanthine. Inosine + Orthophosphate <=> Hypoxanthine + alpha-D-Ribose 1-phosphate (R01863, EC 2.4.2.1). Catalysed by purine-nucleoside phosphorylase: deoD.
* Thiamin monophosphate <=> Thiamine. Thiamin monophosphate + H2O <=> Thiamine + Orthophosphate (R02135, EC 3.1.3.100). Catalysed by ribosome biogenesis GTPase / thiamine phosphate phosphatase: rsgA (EIB75_07100).
* L-Histidine <=> Urocanate. L-Histidine <=> Urocanate + Ammonia (R01168, EC 4.3.1.3). Catalysed by histidine ammonia-lyase: hutH (EIB75_03125).
* N-Formimino-L-glutamate <=> L-Glutamate. N-Formimino-L-glutamate + H2O <=> L-Glutamate + Formamide (R02285, EC 3.5.3.8). Catalysed by formiminoglutamase: hutG (EIB75_11940).
* Amylose <=> Starch (R02110, EC 2.4.1.18). Catalysed by 1,4-alpha-glucan branching enzyme: glgB (EIB75_09780).
* S-Adenosyl-L-homocysteine <=> S-Ribosyl-L-homocysteine. S-Adenosyl-L-homocysteine + H2O <=> S-Ribosyl-L-homocysteine + Adenine (R00194, EC 3.2.2.9). Catalysed by adenosylhomocysteine nucleosidase: EIB75_11010.
* D-Fructose 6-phosphate <=> D-Glucosamine 6-phosphate. L-Glutamine + D-Fructose 6-phosphate <=> L-Glutamate + D-Glucosamine 6-phosphate (R00768, EC 2.6.1.16). Catalysed by glutamine---fructose-6-phosphate transaminase (isomerizing): glmS (EIB75_14555).
* UDP-N-acetyl-alpha-D-glucosamine <=> UDP-N-acetyl-3-(1-carboxyvinyl)-D-glucosamine. Phosphoenolpyruvate + UDP-N-acetyl-alpha-D-glucosamine <=> UDP-N-acetyl-3-(1-carboxyvinyl)-D-glucosamine + Orthophosphate (R00660, EC 2.5.1.7). Catalysed by UDP-N-acetylglucosamine 1-carboxyvinyltransferase: murA (EIB75_15280).
* (R)-Pantoate + beta-Alanine <=> Pantothenate. ATP + (R)-Pantoate + beta-Alanine <=> AMP + Diphosphate + Pantothenate (R02473, EC 6.3.2.1). Catalysed by pantoate--beta-alanine ligase: EIB75_14540.
* O-Phospho-L-homoserine <=> L-Threonine. O-Phospho-L-homoserine + H2O <=> L-Threonine + Orthophosphate (R01466, EC 4.2.3.1). Catalysed by threonine synthase: EIB75_00660.
* GTP <=> (8S)-3',8-Cyclo-7,8-dihydroguanosine 5'-triphosphate. GTP + S-Adenosyl-L-methionine + Reduced acceptor <=> (8S)-3',8-Cyclo-7,8-dihydroguanosine 5'-triphosphate + 5'-Deoxyadenosine + L-Methionine + Acceptor (R09394, EC 4.1.99.22). Catalysed by GTP 3',8-cyclase: moaA (EIB75_06635).
* L-Serine <=> Pyruvate. L-Serine <=> Pyruvate + Ammonia (R00220, EC 4.3.1.19). Catalysed by threonine dehydratase: ilvA.
* L-Glutamate + L-Cysteine <=> gamma-L-Glutamyl-L-cysteine. ATP + L-Glutamate + L-Cysteine <=> ADP + Orthophosphate + gamma-L-Glutamyl-L-cysteine (R00894, EC 6.3.2.2). Catalysed by glutamate---cysteine ligase / carboxylate-amine ligase: EIB75_15930.
* S-Adenosyl-L-methionine <=> S-Adenosyl-L-homocysteine. S-Adenosyl-L-methionine + DNA cytosine <=> S-Adenosyl-L-homocysteine + 5-Methylcytosine in DNA (R04858, EC 2.1.1.37). Catalysed by DNA (cytosine-5)-methyltransferase 1: dcm (EIB75_01870), EIB75_06845, dcm (EIB75_08385).
* IMP <=> Xanthosine 5'-phosphate. IMP + NAD+ + H2O <=> Xanthosine 5'-phosphate + NADH + H+ (R01130, EC 1.1.1.205). Catalysed by IMP dehydrogenase: guaB (EIB75_12575).
* 3-Deoxy-D-manno-octulosonate <=> CMP-3-deoxy-D-manno-octulosonate. CTP + 3-Deoxy-D-manno-octulosonate <=> Diphosphate + CMP-3-deoxy-D-manno-octulosonate (R03351, EC 2.7.7.38). Catalysed by 3-deoxy-manno-octulosonate cytidylyltransferase (CMP-KDO synthetase): kdsB (EIB75_07455).
* Sulfate <=> Adenylyl sulfate. ATP + Sulfate <=> Diphosphate + Adenylyl sulfate (R00529, EC 2.7.7.4). Catalysed by sulfate adenylyltransferase subunit 2: cysD (EIB75_14590).
* 3'-Phosphoadenylyl sulfate <=> Sulfite. Thioredoxin + 3'-Phosphoadenylyl sulfate <=> Thioredoxin disulfide + Sulfite + Adenosine 3',5'-bisphosphate (R02021, EC 1.8.4.8). Catalysed by phosphoadenosine phosphosulfate reductase: EIB75_14585.
